One subsystem of Lactobacillus plantarum strain DmCS_001 (Tjmoutinho/Lactobacillus), a genome-scale metabolic model of Lactiplantibacillus plantarum: 20 reactions and 16 genes.
The model file names no subsystems; reactions are grouped by the subsystem or pathway that their identifiers have in BiGG, VMH, KEGG or MetaCyc, so a group may be only a fragment of its pathway.

1. Creatinine iminohydrolase, EC 3.5.4.1, 3.5.4.21
   H2O + H+ + Creatinine <=> NH3 + N-Methylhydantoin  (cytosol)
   Genes: 1590_._143_._peg_._1971

2. 1-Pyrroline-4-hydroxy-2-carboxylate aminohydrolase (decyclizing), EC 3.5.4.22
   NH3 + 2,5-Dioxopentanoate => H2O + H+ + 1-Pyrroline-4-hydroxy-2-carboxylate  (cytosol)
   Genes: 1590_._143_._peg_._1973

3. gamma-glutamyl-gamma aminobutyric acid dehydrogenase, EC 1.2.1.-
   H2O + NADP + gamma-glutamyl-gamma-butyraldehyde => NADPH + 2 H+ + gamma-Glutamyl-GABA  (cytosol)
   Genes: 1590_._143_._peg_._2283

4. N2-Acetyl-L-ornithine:2-oxoglutarate aminotransferase, EC 2.6.1.11
   2-Oxoglutarate + N-Acetylornithine <=> L-Glutamate + 2-Acetamido-5-oxopentanoate  (cytosol)
   Genes: 1590_._143_._peg_._3145

5. ATP:L-glutamate 5-phosphotransferase, EC 2.7.2.11
   ATP + L-Glutamate <=> ADP + L-Glutamyl 5-phosphate  (cytosol)
   Genes: 1590_._143_._peg_._3051

6. L-glutamate-5-semialdehyde:NADP+ 5-oxidoreductase (phosphorylating), EC 1.2.1.41
   NADPH + H+ + L-Glutamyl 5-phosphate => NADP + Phosphate + L-Glutamate5-semialdehyde  (cytosol)
   Genes: 1590_._143_._peg_._3052

7. L-glutamate 5-semialdehyde dehydratase (spontaneous)
   L-Glutamate5-semialdehyde => H2O + H+ + 1-Pyrroline-5-carboxylate  (cytosol)

8. L-Proline:NADP+ 5-oxidoreductase, EC 1.5.1.2
   NADP + L-Proline <=> NADPH + 2 H+ + 1-Pyrroline-5-carboxylate  (cytosol)
   Genes: 1590_._143_._peg_._951

9. L-Proline:NAD+ 5-oxidoreductase, EC 1.5.1.2
   NAD + L-Proline <=> NADH + 2 H+ + 1-Pyrroline-5-carboxylate  (cytosol)
   Genes: 1590_._143_._peg_._951

10. Acetyl-CoA:L-glutamate N-acetyltransferase, EC 2.3.1.1
   Acetyl-CoA + L-Glutamate => CoA + H+ + N-Acetyl-L-glutamate  (cytosol)
   Genes: 1590_._143_._peg_._3143

11. N2-Acetyl-L-ornithine:L-glutamate N-acetyltransferase, EC 2.3.1.35
   L-Glutamate + N-Acetylornithine <=> Ornithine + N-Acetyl-L-glutamate  (cytosol)
   Genes: 1590_._143_._peg_._3143

12. L-ornithine carboxy-lyase (putrescine-forming), EC 4.1.1.17
   Ornithine + H+ => CO2 + Putrescine  (cytosol)
   Genes: 1590_._143_._peg_._2834

13. L-Arginine:4-aminobutanoate amidinotransferase, EC 2.1.4.1
   L-Arginine + GABA <=> Ornithine + 4-Guanidinobutanoate  (cytosol)
   Genes: 1590_._143_._peg_._1014

14. Carbamoyl-phosphate:L-ornithine carbamoyltransferase, EC 2.1.3.3
   Ornithine + Carbamoylphosphate => Phosphate + H+ + Citrulline  (cytosol)
   Genes: 1590_._143_._peg_._3146

15. ATP:N-acetyl-L-glutamate 5-phosphotransferase, EC 2.7.2.8
   ATP + N-Acetyl-L-glutamate <=> ADP + n-acetylglutamyl-phosphate  (cytosol)
   Genes: 1590_._143_._peg_._3144 or 1590_._143_._peg_._3144

16. N-acetyl-L-glutamate-5-semialdehyde:NADP+ 5-oxidoreductase (phosphrylating), EC 1.2.1.38
   NADPH + H+ + n-acetylglutamyl-phosphate => NADP + Phosphate + 2-Acetamido-5-oxopentanoate  (cytosol)
   Genes: 1590_._143_._peg_._3142

17. 4-Guanidinobutanamide amidohydrolase, EC 3.5.1.4
   H2O + 4-Guanidinobutanamide => NH3 + 4-Guanidinobutanoate  (cytosol)
   Genes: 1590_._143_._peg_._715

18. carbamoyl-phosphate:N2-acetyl-L-ornithine carbamoyltransferase, EC 2.1.3.9
   Carbamoylphosphate + N-Acetylornithine => Phosphate + H+ + N-Acetyl-L-citrulline  (cytosol)
   Genes: 1590_._143_._peg_._1015 or 1590_._143_._peg_._1152

19. 4-aminobutanal:NAD+ 1-oxidoreductase, EC 1.2.1.-, 1.2.1.19, 1.2.1.3
   H2O + NAD + 4-Aminobutanal => NADH + 2 H+ + GABA  (cytosol)
   Genes: 1590_._143_._peg_._2283

20. rxn05126, EC 1.2.1.-
   H2O + NAD + gamma-glutamyl-gamma-butyraldehyde => NADH + 2 H+ + gamma-Glutamyl-GABA  (cytosol)
   Genes: 1590_._143_._peg_._2283

Genes: 1590_._143_._peg_._3051, 1590_._143_._peg_._3143, 1590_._143_._peg_._1971, 1590_._143_._peg_._2834, 1590_._143_._peg_._1973, 1590_._143_._peg_._2283, 1590_._143_._peg_._3145, 1590_._143_._peg_._715, 1590_._143_._peg_._3144, 1590_._143_._peg_._951, 1590_._143_._peg_._1015, 1590_._143_._peg_._1152, 1590_._143_._peg_._1014, 1590_._143_._peg_._3052, 1590_._143_._peg_._3142, 1590_._143_._peg_._3146

Subsystem: Arginine and proline metabolism